Cardiolipin Biosynthesis CL(15:0/i-16:0/i-17:0/25:0) (SMP0279668)

Organism: Mus musculus
Category: Metabolite Pathway / Metabolic

Description
Cardiolipin (CL) is an important component of the inner mitochondrial membrane where it constitutes about 20% of the total lipid composition. It is essential for the optimal function of numerous enzymes that are involved in mitochondrial energy metabolism (Wikipedia). Cardiolipin biosynthesis occurs mainly in the mitochondria, but there also exists an alternative synthesis route for CDP-diacylglycerol that takes place in the endoplasmic reticulum. This second route may supplement this pathway. All membrane-localized enzymes are coloured dark green in the image. First, dihydroxyacetone phosphate (or glycerone phosphate) from glycolysis is used by the cytosolic enzyme glycerol-3-phosphate dehydrogenase [NAD(+)] to synthesize sn-glycerol 3-phosphate. Second, the mitochondrial outer membrane enzyme glycerol-3-phosphate acyltransferase esterifies an acyl-group to the sn-1 position of sn-glycerol 3-phosphate to form 1-acyl-sn-glycerol 3-phosphate (lysophosphatidic acid or LPA). Third, the enzyme 1-acyl-sn-glycerol-3-phosphate acyltransferase converts LPA into phosphatidic acid (PA or 1,2-diacyl-sn-glycerol 3-phosphate) by esterifying an acyl-group to the sn-2 position of the glycerol backbone. PA is then transferred to the inner mitochondrial membrane to continue cardiolipin synthesis. Fourth, magnesium-dependent phosphatidate cytidylyltransferase catalyzes the conversion of PA into CDP-diacylglycerol. Fifth, CDP-diacylglycerol--glycerol-3-phosphate 3-phosphatidyltransferase synthesizes phosphatidylglycerophosphate (PGP). Sixth, phosphatidylglycerophosphatase and protein-tyrosine phosphatase dephosphorylates PGP to form phosphatidylglycerol (PG). Last, cardiolipin synthase catalyzes the synthesis of cardiolipin by transferring a phosphatidyl group from a second CDP-diacylglycerol to PG. It requires a divalent metal cation cofactor.

References
PMID 3027100, PMID 3755721, PMID 3015943, PMID 1721057, PMID 16682971, PMID 16141072